PWY-7331, PWY-7332 in an organism or community that the file does not name
Subsystem of Generated from BioCyc Pathway/Genome Database (bernardnguyen/RetSynth), a genome-scale metabolic model of an organism or community that the file does not name. It holds 3 reactions and 2 genes.

- UDP-2-acetamido-2,6-dideoxy-beta-L-lyxo-4-hexulose + NADH + H+ => UDP-N-acetyl-beta-L-rhamnosamine + NAD+ in the CCO-CYTOSOL. RXN-14763-CPD-15645/NAD//CPD-15642/NADH/PROTON.37. (EC 1.1.1.-), encoded by G-17663.
- UDP-N-acetyl-beta-L-rhamnosamine => UDP-N-acetyl-beta-L-quinovosamine in the CCO-CYTOSOL. RXN-14764 (EC 5.1.3.-), encoded by G-17662.
- UDP-2-acetamido-2,6-dideoxy-beta-L-lyxo-4-hexulose + NADPH + H+ => UDP-N-acetyl-beta-L-rhamnosamine + NADP+ in the CCO-CYTOSOL. RXN-14763-CPD-15645/NADP//CPD-15642/NADPH/PROTON.39. (EC 1.1.1.-), encoded by G-17663.

Genes: G-17662, G-17663